Glutamate metabolism in an organism or community that the file does not name
Subsystem of Leaf33 (apachecolab/GEM-Generation-Pipeline), a genome-scale metabolic model of an organism or community that the file does not name. It holds 12 reactions and 12 genes.

reaction | equation | compartment | EC | gene rule | PMID
Glutamate racemase | D-Glutamate <-> L-Glutamate | cytosol | 5.1.1.3 | WP_056423041.1 | -
L-alanine transaminase | 2-Oxoglutarate + L-Alanine <-> L-Glutamate + Pyruvate | cytosol | 2.6.1.2 | WP_056423114.1 | -
Glutamine synthetase | ATP + L-Glutamate + Ammonium -> ADP + L-Glutamine + H+ + Phosphate | cytosol | 6.3.1.2 | WP_056422139.1 | -
Glutamate synthase  NADH2 | 2-Oxoglutarate + L-Glutamine + H+ + NADH -> 2 L-Glutamate + NAD+ | cytosol | 1.4.1.14 | WP_056421765.1 | -
Glutamine synthetase | ATP + L-Glutamate + Ammonia -> ADP + L-Glutamine + Phosphate | cytosol | - | WP_056422139.1 | -
Glutamate synthase (NADPH) | 2-Oxoglutarate + L-Glutamine + H+ + NADPH -> 2 L-Glutamate + NADP+ | cytosol | 1.4.1.13 | WP_056421765.1 or WP_056421767.1 or (WP_056421765.1 and WP_056421767.1) | -
Glutamate dehydrogenase  NAD | L-Glutamate + H_2O + NAD+ <-> 2-Oxoglutarate + H+ + NADH + Ammonium | cytosol | 1.4.1.2, 1.4.1.3, 1.4.1.4 | WP_056428594.1 | -
Glutamate dehydrogenase (NADP) | L-Glutamate + H_2O + NADP+ <-> 2-Oxoglutarate + H+ + NADPH + Ammonium | cytosol | 1.4.1.13, 1.4.1.3, 1.4.1.4 | WP_056421765.1 and WP_056421767.1 | -
Glutathione oxidoreductase | Oxidized glutathione + H+ + NADPH <-> 2 Reduced glutathione + NADP+ | cytosol | 1.8.1.7 | WP_056421949.1 or WP_056425853.1 or (WP_056425751.1 and WP_056426795.1) | -
1-pyrroline-5-carboxylate dehydrogenase | 1-Pyrroline-5-carboxylate + 2 H_2O + NAD+ -> L-Glutamate + H+ + NADH | cytosol | 1.2.1.88, 1.5.1.12 | WP_056427758.1 | -
PUTA3 | L-Glutamate 5-semialdehyde + H_2O + NAD+ -> L-Glutamate + 2 H+ + NADH | cytosol | 1.2.1.88, 1.5.1.12 | WP_056427758.1 | -
Succinate-semialdehyde dehydrogenase (NADP) | H_2O + NADP+ + Succinic semialdehyde -> 2 H+ + NADPH + Succinate | cytosol | 1.2.1.16, 1.2.1.79 | WP_056423222.1 | -

Genes: WP_056423114.1, WP_056422139.1, WP_056428594.1, WP_056421765.1, WP_056421767.1, WP_056423041.1, WP_056421949.1, WP_056425853.1, WP_056425751.1, WP_056426795.1, WP_056427758.1, WP_056423222.1